Pentose phosphate pathway in Bifidobacterium angulatum
Subsystem of 1683.0 (lanl/friendlyNets), a genome-scale metabolic model of Bifidobacterium angulatum. It holds 13 reactions and 15 genes.
The model file names no subsystems; reactions are grouped by the subsystem or pathway that their identifiers have in BiGG, VMH, KEGG or MetaCyc, so a group may be only a fragment of its pathway.

1. ATP:D-ribose 5-phosphotransferase (rxn00772_c0), EC 2.7.1.15
   ATP + D-Ribose → ADP + H+ + ribose-5-phosphate  (cytosol)
   Genes: AMK58541.1 or AMK58422.1

2. D-ribose-5-phosphate aldose-ketose-isomerase (rxn00777_c0), EC 5.3.1.6
   ribose-5-phosphate ⇌ D-Ribulose5-phosphate  (cytosol)
   Genes: AMK57135.1

3. D-Ribulose-5-phosphate 3-epimerase (rxn01116_c0), EC 5.1.3.1
   D-Ribulose5-phosphate ⇌ D-Xylulose5-phosphate  (cytosol)
   Genes: AMK58131.1

4. D-Xylulose 5-phosphate D-glyceraldehyde-3-phosphate-lyase (adding phosphate; acetyl-phosphate-forming) (rxn01187_c0), EC 4.1.2.22, 4.1.2.9
   Phosphate + D-Xylulose5-phosphate → H2O + Glyceraldehyde3-phosphate + Acetylphosphate  (cytosol)
   Genes: AMK58265.1

5. sedoheptulose-7-phosphate:D-glyceraldehyde-3-phosphate glyceronetransferase (rxn01333_c0), EC 2.2.1.2
   Sedoheptulose7-phosphate + Glyceraldehyde3-phosphate ⇌ D-fructose-6-phosphate + D-Erythrose4-phosphate  (cytosol)
   Genes: AMK58052.1

6. Sedoheptulose-7-phosphate:D-glyceraldehyde-3-phosphate glycolaldehyde transferase (rxn01200_c0), EC 2.2.1.1
   Glyceraldehyde3-phosphate + Sedoheptulose7-phosphate ⇌ ribose-5-phosphate + D-Xylulose5-phosphate  (cytosol)
   Genes: AMK58053.1

7. ATP:D-ribose-5-phosphate diphosphotransferase (rxn00770_c0), EC 2.7.6.1
   ATP + ribose-5-phosphate ⇌ AMP + H+ + PRPP  (cytosol)
   Genes: AMK58262.1 or AMK57240.1

8. D-arabino-hex-3-ulose-6-phosphate formaldehyde-lyase (D-ribulose-5-phosphate-forming) (rxn03643_c0), EC 4.1.2.43
   Formaldehyde + D-Ribulose5-phosphate ⇌ D-arabino-6-Phospho-hex-3-ulose  (cytosol)
   Genes: AMK58223.1

9. ATP:2-dehydro-3-deoxy-D-gluconate 6-phosphotransferase (rxn01123_c0), EC 2.7.1.178, 2.7.1.45
   2-keto-3-deoxygluconate + ATP → 2-Keto-3-deoxy-6-phosphogluconate + ADP + H+  (cytosol)
   Genes: AMK58222.1

10. 6-Phospho-D-glucono-1,5-lactone lactonohydrolase (rxn01476_c0), EC 3.1.1.31
   6-phospho-D-glucono-1-5-lactone + H2O → H+ + 6-Phospho-D-gluconate  (cytosol)
   Genes: AMK58197.1

11. 6-Phospho-D-gluconate:NADP+ 2-oxidoreductase (decarboxylating) (rxn01115_c0), EC 1.1.1.351, 1.1.1.44
   NADP + 6-Phospho-D-gluconate → NADPH + CO2 + D-Ribulose5-phosphate  (cytosol)
   Genes: AMK58206.1 or AMK57344.1

12. Deoxyribokinase (rxn01987_c0), EC 2.7.1.15
   deoxyribose-5-phosphate + ADP + H+ ⇌ Thyminose + ATP  (cytosol)
   Genes: AMK58541.1 or AMK58422.1

13. ATP:D-Gluconate 6-phosphotransferase (rxn01275_c0), EC 2.7.1.12
   GLCN + ATP → ADP + H+ + 6-Phospho-D-gluconate  (cytosol)
   Genes: AMK57342.1

Genes: AMK57135.1, AMK58541.1, AMK58422.1, AMK58222.1, AMK58131.1, AMK58223.1, AMK58197.1, AMK58052.1, AMK58262.1, AMK57240.1, AMK58206.1, AMK57344.1, AMK58265.1, AMK58053.1, AMK57342.1